AGORA2 Staphylococcus aureus subsp aureus 21193: Pentose phosphate pathway
Organism: Staphylococcus aureus subsp aureus 21193
20 reactions and 19 genes.

1. Deoxyribokinase (DRBK), EC 2.7.1.15
   ATP + 2-deoxy-D-ribose -> 2-deoxy-D-ribose 5-phosphate(2-) + ADP + proton  (cytosol)
   Genes: SA21193_RS07615

2. 2-Deoxy-D-ribose-5-phosphate acetaldehyde-lyase (DRPAr), EC 4.1.2.4
   2-deoxy-D-ribose 5-phosphate(2-) <-> Acetaldehyde + Glyceraldehyde 3-phosphate  (cytosol)
   Genes: SA21193_RS08285 or SA21193_RS15665

3. Transaldolase (TALA), EC 2.2.1.2
   Glyceraldehyde 3-phosphate + Sedoheptulose 7-phosphate <-> D-Erythrose 4-phosphate + D-Fructose 6-phosphate  (cytosol)
   Genes: 904726.3.505_41.peg

4. Sedoheptulose 1,7-bisphosphate D-glyceraldehyde-3-phosphate-lyase (FBA3), EC 4.1.2.13
   Sedoheptulose 1,7-bisphosphate <-> Dihydroxyacetone phosphate + D-Erythrose 4-phosphate  (cytosol)
   Genes: SA21193_RS15600 or SA21193_RS13830

5. Transketolase (TKT2), EC 2.2.1.1
   D-Erythrose 4-phosphate + D-xylulose 5-phosphate(2-) <-> D-Fructose 6-phosphate + Glyceraldehyde 3-phosphate  (cytosol)
   Genes: 904726.3.134_42.peg

6. Transketolase (TKT1), EC 2.2.1.1
   alpha-D-Ribose 5-phosphate + D-xylulose 5-phosphate(2-) <-> Glyceraldehyde 3-phosphate + Sedoheptulose 7-phosphate  (cytosol)
   Genes: 904726.3.134_42.peg

7. ATPSedoheptulose 7-phosphate 1-phosphotransferase (PFK_3), EC 2.7.1.11
   ATP + Sedoheptulose 7-phosphate -> ADP + proton + Sedoheptulose 1,7-bisphosphate  (cytosol)
   Genes: SA21193_RS05775

8. 2-Deoxy-D-Ribose 1-Phosphate 1, 5-Phosphomutase Ec:5.4.2.7 (r0570)
   2-Deoxy-D-ribose 1-phosphate <-> 2-deoxy-D-ribose 5-phosphate(2-)  (cytosol)
   Genes: SA21193_RS08280

9. glucose 6-phosphate dehydrogenase (G6PDH2)
   D-Glucose 6-phosphate + Nicotinamide adenine dinucleotide phosphate -> 6-phospho-D-glucono-1,5-lactone + proton + Nicotinamide adenine dinucleotide phosphate - reduced  (cytosol)
   Genes: SA21193_RS10725

10. 6-Phosphogluconolactonase (PGL), EC 3.1.1.31
   6-phospho-D-glucono-1,5-lactone + Water -> 6-Phospho-D-gluconate + proton  (cytosol)
   Genes: 904726.3.1185_32.peg

11. Phosphogluconate Dehydrogenase (GND), EC 1.1.1.351, 1.1.1.44
   6-Phospho-D-gluconate + Nicotinamide adenine dinucleotide phosphate -> Carbon dioxide + Nicotinamide adenine dinucleotide phosphate - reduced + D-ribulose 5-phosphate(2-)  (cytosol)
   Genes: 904726.3.1367_18.peg

12. Ribulose 5-Phosphate 3-Epimerase (RPE), EC 5.1.3.1
   D-ribulose 5-phosphate(2-) <-> D-xylulose 5-phosphate(2-)  (cytosol)
   Genes: SA21193_RS16475

13. Ribose-5-Phosphate Isomerase (RPI), EC 5.3.1.6
   alpha-D-Ribose 5-phosphate <-> D-ribulose 5-phosphate(2-)  (cytosol)
   Genes: SA21193_RS12405

14. gluconokinase (GNK), EC 2.7.1.12
   ATP + D-gluconate -> 6-Phospho-D-gluconate + ADP + proton  (cytosol)
   Genes: SA21193_RS13265

15. Phosphopentomutase (PPM), EC 5.4.2.-, 5.4.2.2, 5.4.2.7
   alpha-D-Ribose 1-phosphate <-> alpha-D-Ribose 5-phosphate  (cytosol)
   Genes: SA21193_RS08280

16. Phosphoribosylpyrophosphate Synthetase (PRPPS), EC 2.7.6.1
   ATP + alpha-D-Ribose 5-phosphate <-> AMP + proton + 5-Phospho-alpha-D-ribose 1-diphosphate  (cytosol)
   Genes: SA21193_RS10525

17. Ribokinase (RBK), EC 2.7.1.15
   ATP + D-ribose -> ADP + proton + alpha-D-Ribose 5-phosphate  (cytosol)
   Genes: SA21193_RS07615

18. D-Ribulokinase (RBK_D), EC 2.7.1.47
   ATP + D-ribulose -> ADP + proton + D-ribulose 5-phosphate(2-)  (cytosol)
   Genes: SA21193_RS09160

19. L-ribulokinase (L-ribulose) (RBK_L1), EC 2.7.1.16
   ATP + L-Ribulose -> ADP + proton + L-Ribulose 5-phosphate  (cytosol)
   Genes: SA21193_RS09160

20. Xylitol Dehydrogenase (D-Xyulose-Forming) (XYLTD_Dr), EC 1.1.1.9
   Nicotinamide adenine dinucleotide + xylitol <-> proton + Nicotinamide adenine dinucleotide - reduced + D-xylulose  (cytosol)
   Genes: SA21193_RS07680 or SA21193_RS07700